One subsystem of C_beijerinckii_13821 (DriesClose/Validation-PaRMMoSaHN), a genome-scale metabolic model of an organism or community that the file does not name: 11 reactions and 14 genes.

1. (S)-3-Hydroxybutanoyl-CoA hydro-lyase, EC 4.2.1.55
   (S)-3-Hydroxybutyryl-CoA <=> H2O + Crotonyl-CoA  (cytosol)
   Genes: EGBHEG_23555

2. (3R)-3-Hydroxybutanoyl-CoA hydro-lyase, EC 4.2.1.55
   (R)-3-Hydroxybutanoyl-CoA <=> H2O + Crotonyl-CoA  (cytosol)
   Genes: EGBHEG_23555

3. rxn03874, EC 4.2.1.55
   H2O + H+ + Crotonyl-CoA <=> 3-Hydroxybutanoyl-CoA  (cytosol)
   Genes: EGBHEG_23555

4. Butyryl-CoA dehydrogenase (Etf complex), EC 1.3.1.109
   2 NADH + Crotonyl-CoA + 2 Oxidizedferredoxin => 2 NAD + Butyryl-CoA + 2 Reducedferredoxin  (cytosol)
   Genes: (EGBHEG_05740 or EGBHEG_14255 or EGBHEG_23540 or EGBHEG_23605) and (EGBHEG_14250 or EGBHEG_23545 or EGBHEG_23610)

5. Butanoyl-CoA:acetate CoA-transferase, EC 2.8.3.1, 2.8.3.8
   Acetate + Butyryl-CoA <=> Acetyl-CoA + Butyrate  (cytosol)
   Genes: EGBHEG_04455 and (EGBHEG_04460 or EGBHEG_14885 or EGBHEG_15225)

6. acetyl-CoA:phosphate acetyltransferase, EC 2.3.1.8
   Phosphate + Acetyl-CoA <=> CoA + Acetylphosphate  (cytosol)
   Genes: EGBHEG_19485

7. ATP:acetate phosphotransferase, EC 2.7.2.1
   ATP + Acetate <=> ADP + Acetylphosphate  (cytosol)
   Genes: EGBHEG_19490

8. Acetoacetyl-CoA:acetate CoA-transferase, EC 2.8.3.1, 2.8.3.8
   Acetate + Acetoacetyl-CoA <=> Acetyl-CoA + Acetoacetate  (cytosol)
   Genes: EGBHEG_04455 and (EGBHEG_04460 or EGBHEG_14885 or EGBHEG_15225)

9. 3-hydroxy-5-oxohexanoyl-CoA:acetate CoA-transferase, EC 2.8.3.1, 2.8.3.8
   H+ + Acetyl-CoA + 3-Hydroxy-5-oxohexanoate <=> Acetate + 3-Hydroxy-5-oxohexanoyl-CoA  (cytosol)
   Genes: EGBHEG_04455 and (EGBHEG_04460 or EGBHEG_14885 or EGBHEG_15225)

10. Acyl-CoA:acetate CoA-transferase, EC 2.8.3.1, 2.8.3.8
   Acetate + Acyl-CoA => H+ + Acetyl-CoA + Alkanate  (cytosol)
   Genes: EGBHEG_04455 and (EGBHEG_04460 or EGBHEG_14885 or EGBHEG_15225)

11. Acetyl-CoA:hexanoate-CoA transferase, EC 2.8.3.1, 2.8.3.8
   Acetyl-CoA + Hexanoate <=> Acetate + Hexanoyl-CoA  (cytosol)
   Genes: EGBHEG_04455 and (EGBHEG_04460 or EGBHEG_14885 or EGBHEG_15225)

Genes: EGBHEG_19485, EGBHEG_19490, EGBHEG_04455, EGBHEG_04460, EGBHEG_14885, EGBHEG_15225, EGBHEG_23555, EGBHEG_05740, EGBHEG_14255, EGBHEG_23540, EGBHEG_23605, EGBHEG_14250, EGBHEG_23545, EGBHEG_23610

Subsystem: gallate degradation III (anaerobic)